Glyoxylate and dicarboxylate metabolism in Ligilactobacillus salivarius
Subsystem of Lactobacillus salivarius strain DSM 20492 (Tjmoutinho/Lactobacillus), a genome-scale metabolic model of Ligilactobacillus salivarius. It holds 6 reactions and 5 genes.
The model file names no subsystems; reactions are grouped by the subsystem or pathway that their identifiers have in BiGG, VMH, KEGG or MetaCyc, so a group may be only a fragment of its pathway.

- NAD + Glycerate ⇌ NADH + H+ + Tartronate semialdehyde in the cytosol. (R)-Glycerate:NAD+ oxidoreductase (EC 1.1.1.60), encoded by 1624__SBML_DOT;SBML_DOT__peg_._19 or 1624__SBML_DOT;SBML_DOT__peg_._19.
- NADP + Glycerate ⇌ NADPH + H+ + Tartronate semialdehyde in the cytosol. (R)-Glycerate:NADP+ oxidoreductase (EC 1.1.1.60), encoded by 1624__SBML_DOT;SBML_DOT__peg_._19 or 1624__SBML_DOT;SBML_DOT__peg_._19.
- NAD + Glycine + Tetrahydrofolate ⇌ NADH + CO2 + NH3 + 5-10-Methylenetetrahydrofolate in the cytosol. glycine synthase (EC 1.4.4.2, 1.8.1.4, 2.1.2.10), encoded by 1624__SBML_DOT;SBML_DOT__peg_._1254.
- 4-Hydroxy-2-oxoglutarate ⇌ Pyruvate + Glyoxalate in the cytosol. 4-hydroxy-2-oxoglutarate glyoxylate-lyase (pyruvate-forming) (EC 4.1.3.16, 4.1.3.42), encoded by (1624__SBML_DOT;SBML_DOT__peg_._468 and 1624__SBML_DOT;SBML_DOT__peg_._468) or 1624__SBML_DOT;SBML_DOT__peg_._468.
- H2O + 2-Phosphoglycolate → Phosphate + Glycolate in the cytosol. 2-Phosphoglycolate phosphohydrolase (EC 3.1.3.18), encoded by 1624__SBML_DOT;SBML_DOT__peg_._205.
- H+ + Hydroxypyruvate ⇌ CO2 + Glycolaldehyde in the cytosol. hydroxypyruvate carboxy-lyase (glycolaldehyde-forming) (EC 4.1.1.40), encoded by 1624__SBML_DOT;SBML_DOT__peg_._758.

Genes: 1624__SBML_DOT;SBML_DOT__peg_._19, 1624__SBML_DOT;SBML_DOT__peg_._1254, 1624__SBML_DOT;SBML_DOT__peg_._468, 1624__SBML_DOT;SBML_DOT__peg_._205, 1624__SBML_DOT;SBML_DOT__peg_._758